A KEGG organism pathway
Organism: Escherichia coli W (Prokaryotes > Bacteria > Enterobacteria > Escherichia) (part 9 of 10)
Projected from a reference pathway through KEGG orthologs, so not all of it need apply to this organism.

[Further reactions]
  Tyramine <=> 4-Hydroxyphenylacetaldehyde. Tyramine + H2O + Oxygen <=> 4-Hydroxyphenylacetaldehyde + Ammonia + Hydrogen peroxide (R02382, EC 1.4.3.21). Catalysed by primary-amine oxidase: tynA.
  1,3-Diaminopropane <=> 3-Aminopropanal. 1,3-Diaminopropane + Oxygen + H2O <=> 3-Aminopropanal + Ammonia + Hydrogen peroxide (R03139, EC 1.4.3.21). Catalysed by primary-amine oxidase: tynA.
  (S)-4-Hydroxymandelonitrile <=> Dhurrin. Dhurrin + H2O <=> (S)-4-Hydroxymandelonitrile + beta-D-Glucose (R10035, EC 3.2.1.21). Catalysed by beta-glucosidase: bglX.
  3-Dehydrosphinganine <=> Oxidized ceramide. 3-Dehydrosphinganine + Acyl-CoA <=> Oxidized ceramide + CoA (R13552, EC 2.3.1.-). Catalysed by bacterial ceramide synthase: yghO (WFL_15865).
  Reduced FMN <=> FMN. Reduced FMN + NADP+ <=> FMN + NADPH + H+ (R05706, EC 1.5.1.38). Catalysed by FMN reductase: ssuE.
  Reduced FMN <=> Prenylated FMNH2. Dimethylallyl phosphate + Reduced FMN <=> Prenylated FMNH2 + Orthophosphate (R11225, EC 2.5.1.129). Catalysed by flavin prenyltransferase: ubiX, WFL_14380.
  2-Hydroxyhepta-2,4-dienedioate <=> 2,4-Dihydroxyhept-2-enedioate. 2-Hydroxyhepta-2,4-dienedioate + H2O <=> 2,4-Dihydroxyhept-2-enedioate (R06897, EC 4.2.1.-). Catalysed by 2-oxo-hept-3-ene-1,7-dioate hydratase: hpaH (WFL_22940).
  2-Oxohept-3-enedioate <=> 2,4-Dihydroxyhept-2-enedioate. 2-Oxohept-3-enedioate + H2O <=> 2,4-Dihydroxyhept-2-enedioate (R04132, EC 4.2.1.-). Catalysed by 2-oxo-hept-3-ene-1,7-dioate hydratase: hpaH.
  L-Ribulose 5-phosphate <=> L-Ribulose. ATP + L-Ribulose <=> ADP + L-Ribulose 5-phosphate (R02439, EC 2.7.1.16). Catalysed by L-ribulokinase: araB.
  S-(Hydroxymethyl)glutathione <=> S-Formylglutathione. S-(Hydroxymethyl)glutathione + NAD+ <=> S-Formylglutathione + NADH + H+ (R06983, EC 1.1.1.284). Catalysed by S-(hydroxymethyl)glutathione dehydrogenase / alcohol dehydrogenase: frmA.
  S-Formylglutathione <=> Formate. S-Formylglutathione + H2O <=> Formate + Glutathione (R00527, EC 3.1.2.12). Catalysed by S-formylglutathione hydrolase: frmB (WFL_02130), yeiG (WFL_11520).
  Trimethylamine <=> Trimethylamine N-oxide. Trimethylamine + 2 Ferricytochrome c + H2O <=> Trimethylamine N-oxide + 2 Ferrocytochrome c + 2 H+ (R02560, EC 1.7.2.3). Catalysed by trimethylamine-N-oxide reductase (cytochrome c): torA (WFL_05400); trimethylamine-N-oxide reductase (cytochrome c): torZ (WFL_10050).
  Molybdoenzyme molybdenum cofactor <=> Guanylyl molybdenum cofactor. Molybdoenzyme molybdenum cofactor + GTP <=> Guanylyl molybdenum cofactor + Diphosphate (R11581, EC 2.7.7.77). Catalysed by molybdenum cofactor guanylyltransferase: mobA (WFL_20260).
  Molybdoenzyme molybdenum cofactor <=> Cytidylyl molybdenum cofactor. Molybdoenzyme molybdenum cofactor + CTP <=> Cytidylyl molybdenum cofactor + Diphosphate (R11582, EC 2.7.7.76). Catalysed by molybdenum cofactor cytidylyltransferase: mocA (WFL_15285).
  Ureidoacrylate <=> Aminoacrylate. Ureidoacrylate + H2O <=> Aminoacrylate + Carbamate (R09980, EC 3.5.1.110). Catalysed by ureidoacrylate peracid hydrolase: rutB.
  Dopamine <=> 3,4-Dihydroxyphenylacetaldehyde. Dopamine + H2O + Oxygen <=> 3,4-Dihydroxyphenylacetaldehyde + Ammonia + Hydrogen peroxide (R04300, EC 1.4.3.21). Catalysed by primary-amine oxidase: tynA.
  5-Oxoproline <=> L-Glutamate. ATP + 5-Oxoproline + 2 H2O <=> ADP + Orthophosphate + L-Glutamate (R00251, EC 3.5.2.9). Catalysed by 5-oxoprolinase (ATP-hydrolysing) subunit A: ybgL (WFL_03745); 5-oxoprolinase (ATP-hydrolysing) subunit B: ybgJ (WFL_03735); 5-oxoprolinase (ATP-hydrolysing) subunit C: ybgK (WFL_03740).
  Propanoate <=> Propanoyl-CoA. ATP + Propanoate + CoA <=> AMP + Diphosphate + Propanoyl-CoA (R00925, EC 6.2.1.1, 6.2.1.17). Catalysed by acetyl-CoA synthetase: acs; propionyl-CoA synthetase: prpE (WFL_02030).
  Propanoate <=> Propanoyl phosphate. ATP + Propanoate <=> ADP + Propanoyl phosphate (R01353, EC 2.7.2.1, 2.7.2.15). Catalysed by acetate kinase: ackA; propionate kinase: tdcD (WFL_16540).
  D-Galactosamine 6-phosphate <=> D-Tagatose 6-phosphate. D-Galactosamine 6-phosphate + H2O <=> D-Tagatose 6-phosphate + Ammonia (R08365, EC 3.5.99.-). Catalysed by D-galactosamine 6-phosphate deaminase/isomerase: agaS (WFL_16670).
  D-Tagatose 6-phosphate <=> D-Tagatose 1,6-bisphosphate. D-Tagatose 6-phosphate + ATP <=> D-Tagatose 1,6-bisphosphate + ADP (R03236, EC 2.7.1.11). Catalysed by 6-phosphofructokinase 1: pfkA; 6-phosphofructokinase 2: pfkB.
  D-Tagatose 1,6-bisphosphate <=> D-Glyceraldehyde 3-phosphate. D-Tagatose 1,6-bisphosphate <=> Glycerone phosphate + D-Glyceraldehyde 3-phosphate (R01069, EC 4.1.2.40). Catalysed by tagatose 1,6-diphosphate aldolase GatY/KbaY: gatY (WFL_11240), kbaY (WFL_16675); D-tagatose-1,6-bisphosphate aldolase subunit GatZ/KbaZ: gatZ (WFL_11235), kbaZ (WFL_16640).
  D-Tagatose 6-phosphate <=> D-Tagatose 1,6-bisphosphate. CTP + D-Tagatose 6-phosphate <=> CDP + D-Tagatose 1,6-bisphosphate (R03237, EC 2.7.1.11). Catalysed by 6-phosphofructokinase 1: pfkA; 6-phosphofructokinase 2: pfkB.
  D-Tagatose 6-phosphate <=> D-Tagatose 1,6-bisphosphate. UTP + D-Tagatose 6-phosphate <=> UDP + D-Tagatose 1,6-bisphosphate (R03238, EC 2.7.1.11). Catalysed by 6-phosphofructokinase 1: pfkA; 6-phosphofructokinase 2: pfkB.
  D-Tagatose 6-phosphate <=> D-Tagatose 1,6-bisphosphate. ITP + D-Tagatose 6-phosphate <=> IDP + D-Tagatose 1,6-bisphosphate (R03239, EC 2.7.1.11). Catalysed by 6-phosphofructokinase 1: pfkA; 6-phosphofructokinase 2: pfkB.
  myo-Inositol 4-phosphate <=> myo-Inositol. myo-Inositol 4-phosphate + H2O <=> myo-Inositol + Orthophosphate (R01186, EC 3.1.3.25). Catalysed by myo-inositol-1(or 4)-monophosphatase: suhB.
  Glycerone <=> Glycerone phosphate. Phosphoenolpyruvate + Glycerone <=> Pyruvate + Glycerone phosphate (R01012, EC 2.7.1.121). Catalysed by phosphoenolpyruvate---glycerone phosphotransferase subunit DhaK: dhaK (WFL_06295); phosphoenolpyruvate---glycerone phosphotransferase subunit DhaL: dhaL (WFL_06290); phosphoenolpyruvate---glycerone phosphotransferase subunit DhaM: dhaM (WFL_06285).
  Glycerone <=> Glycerol. Glycerol + NAD+ <=> Glycerone + NADH + H+ (R01034, EC 1.1.1.6). Catalysed by glycerol dehydrogenase: gldA (WFL_20985).
  4-Aminobutyraldehyde <=> 4-Aminobutanoate. 4-Aminobutyraldehyde + NAD+ + H2O <=> 4-Aminobutanoate + NADH + H+ (R02549, EC 1.2.1.19). Catalysed by aminobutyraldehyde dehydrogenase: prr.
  N-Methylputrescine <=> 1-Methylpyrrolinium. N-Methylputrescine + Oxygen + H+ <=> 1-Methylpyrrolinium + Hydrogen peroxide + Ammonia (R04027, EC 1.4.3.21). Catalysed by primary-amine oxidase: tynA.
  Putrescine <=> N-Acetylputrescine. Acetyl-CoA + Putrescine <=> CoA + N-Acetylputrescine (R01154, EC 2.3.1.57). Catalysed by diamine N-acetyltransferase: speG (WFL_08565).
  Putrescine <=> 4-Aminobutyraldehyde. Putrescine + 2-Oxoglutarate <=> 4-Aminobutyraldehyde + L-Glutamate (R01155, EC 2.6.1.82). Catalysed by putrescine aminotransferase: ygjG.
  3,4-Dihydroxymandelaldehyde <=> 3,4-Dihydroxyphenylethyleneglycol. 3,4-Dihydroxyphenylethyleneglycol + NAD+ <=> 3,4-Dihydroxymandelaldehyde + NADH + H+ (R04880, EC 1.1.1.1). Catalysed by S-(hydroxymethyl)glutathione dehydrogenase / alcohol dehydrogenase: frmA; acetaldehyde dehydrogenase / alcohol dehydrogenase: adhE; alcohol dehydrogenase, propanol-preferring: adhP; alcohol dehydrogenase: yiaY (WFL_18875).
  Creatinine <=> N-Methylhydantoin. Creatinine + H2O <=> N-Methylhydantoin + Ammonia (R02922, EC 3.5.4.21). Catalysed by cytosine/creatinine deaminase: codA.
  L-Glutamate 5-semialdehyde <=> L-Glutamate. L-Glutamate 5-semialdehyde + NAD+ + H2O <=> L-Glutamate + NADH + H+ (R00245, EC 1.2.1.88). Catalysed by RHH-type transcriptional regulator, proline utilization regulon repressor / proline dehydrogenase / delta 1-pyrroline-5-carboxylate dehydrogenase: putA.
  3'-Phosphoadenylyl sulfate <=> Adenylyl sulfate. 3'-Phosphoadenylyl sulfate + H2O <=> Adenylyl sulfate + Orthophosphate (R00508, EC 3.1.3.7). Catalysed by 3'(2'), 5'-bisphosphate nucleotidase: cysQ (WFL_22275).
  Galactitol <=> Galactitol 1-phosphate. Galactitol + Protein N(pi)-phospho-L-histidine <=> Galactitol 1-phosphate + Protein histidine (R05570, EC 2.7.1.200). Catalysed by galactitol PTS system EIIA component: gatA (WFL_11230); galactitol PTS system EIIB component: gatB (WFL_11225); galactitol PTS system EIIC component: gatC (WFL_11220).
  Galactitol 1-phosphate <=> D-Tagatose 6-phosphate. Galactitol 1-phosphate + NAD+ <=> D-Tagatose 6-phosphate + NADH + H+ (R05571, EC 1.1.1.251). Catalysed by galactitol-1-phosphate 5-dehydrogenase: gatD (WFL_11215).
  D-Galactose <=> D-Tagatose (R13545, EC 5.3.1.4). Catalysed by L-arabinose isomerase: araA.
  Lactose <=> alpha-D-Glucose + D-Galactose. Lactose + H2O <=> alpha-D-Glucose + D-Galactose (R01678, EC 3.2.1.23). Catalysed by beta-galactosidase: lacZ (WFL_02075); evolved beta-galactosidase subunit alpha: ebgA (WFL_16335); evolved beta-galactosidase subunit beta: ebgC (WFL_16340).
  Raffinose <=> Sucrose. Raffinose + H2O <=> D-Galactose + Sucrose (R01103, EC 3.2.1.22). Catalysed by alpha-galactosidase: melA (WFL_21790).
  Raffinose <=> Melibiose. Raffinose + H2O <=> Melibiose + D-Fructose (R02410, EC 3.2.1.26). Catalysed by beta-fructofuranosidase: cscA.
  Melibiose <=> D-Glucose. Melibiose + H2O <=> D-Galactose + D-Glucose (R01101, EC 3.2.1.22). Catalysed by alpha-galactosidase: melA.
  Stachyose <=> D-Gal alpha 1->6D-Gal alpha 1->6D-Glucose. Stachyose + H2O <=> D-Gal alpha 1->6D-Gal alpha 1->6D-Glucose + D-Fructose (R03635, EC 3.2.1.26). Catalysed by beta-fructofuranosidase: cscA.
  D-Gal alpha 1->6D-Gal alpha 1->6D-Glucose <=> D-Galactose. D-Gal alpha 1->6D-Gal alpha 1->6D-Glucose + H2O <=> D-Galactose + Melibiose (R05549, EC 3.2.1.22). Catalysed by alpha-galactosidase: melA.
  Raffinose <=> Stachyose. Stachyose + H2O <=> Raffinose + D-Galactose (R03634, EC 3.2.1.22). Catalysed by alpha-galactosidase: melA.
  sn-Glycerol 3-phosphate <=> Glycerone phosphate. sn-Glycerol 3-phosphate + NAD+ <=> Glycerone phosphate + NADH + H+ (R00842, EC 1.1.1.94). Catalysed by glycerol-3-phosphate dehydrogenase (NAD(P)+): gpsA (WFL_18995).
  sn-Glycerol 3-phosphate <=> Glycerone phosphate. sn-Glycerol 3-phosphate + NADP+ <=> Glycerone phosphate + NADPH + H+ (R00844, EC 1.1.1.94). Catalysed by glycerol-3-phosphate dehydrogenase (NAD(P)+): gpsA.
  sn-Glycerol 3-phosphate <=> Glycerol. ATP + Glycerol <=> ADP + sn-Glycerol 3-phosphate (R00847, EC 2.7.1.30). Catalysed by glycerol kinase: glpK (WFL_20860).
  sn-Glycerol 3-phosphate <=> Glycerone phosphate. sn-Glycerol 3-phosphate + FAD <=> Glycerone phosphate + FADH2 (R00848, EC 1.1.5.3). Catalysed by glycerol-3-phosphate dehydrogenase: glpA (WFL_11915), glpD (WFL_17995); glycerol-3-phosphate dehydrogenase subunit B: glpB (WFL_11920); glycerol-3-phosphate dehydrogenase subunit C: glpC (WFL_11925).
  sn-Glycerol 3-phosphate <=> 1-Acyl-sn-glycerol 3-phosphate. Acyl phosphate + sn-Glycerol 3-phosphate <=> 1-Acyl-sn-glycerol 3-phosphate + Orthophosphate (R12241, EC 2.3.1.275). Catalysed by acyl phosphate:glycerol-3-phosphate acyltransferase: ygiH (WFL_16250).
  1-Organyl-2-lyso-sn-glycero-3-phosphocholine <=> 1-Radyl-2-acyl-sn-glycero-3-phosphocholine. 1-Radyl-2-acyl-sn-glycero-3-phosphocholine + H2O <=> 1-Organyl-2-lyso-sn-glycero-3-phosphocholine + Carboxylate (R07387, EC 3.1.1.4). Catalysed by phospholipase A1/A2: pldA.
  1,2-Diacyl-sn-glycerol <=> Phosphatidate. ATP + 1,2-Diacyl-sn-glycerol <=> ADP + Phosphatidate (R02240, EC 2.7.1.107). Catalysed by diacylglycerol kinase (ATP): dgkA (WFL_21435).
  N-Acetyl-D-glucosamine 6-phosphate <=> D-Glucosamine 6-phosphate. N-Acetyl-D-glucosamine 6-phosphate + H2O <=> D-Glucosamine 6-phosphate + Acetate (R02059, EC 3.5.1.25). Catalysed by N-acetylglucosamine-6-phosphate deacetylase: nagA (WFL_03585).
  N-Acetyl-D-glucosamine 6-phosphate <=> N-Acetyl-D-mannosamine 6-phosphate (R02087, EC 5.1.3.9). Catalysed by N-acylglucosamine-6-phosphate 2-epimerase: nanE (WFL_17070).
  N-Acetyl-D-glucosamine 6-phosphate <=> N-Acetylmuramic acid 6-phosphate. (R)-Lactate + N-Acetyl-D-glucosamine 6-phosphate <=> N-Acetylmuramic acid 6-phosphate + H2O (R08555, EC 4.2.1.126). Catalysed by N-acetylmuramic acid 6-phosphate etherase: murQ (WFL_13005).
  Ethylene glycol <=> Glycolaldehyde. Ethylene glycol + NAD+ <=> Glycolaldehyde + NADH + H+ (R01781, EC 1.1.1.77). Catalysed by lactaldehyde reductase: fucO (WFL_14700).
  Phytic acid <=> Inositol 1,2,3,5,6-pentakisphosphate. Phytic acid + H2O <=> Inositol 1,2,3,5,6-pentakisphosphate + Orthophosphate (R03372, EC 3.1.3.26). Catalysed by 4-phytase / acid phosphatase: appA.
  Lactosylceramide <=> Globotriaosylceramide. H2O + Globotriaosylceramide <=> D-Galactose + Lactosylceramide (R05961, EC 3.2.1.22). Catalysed by alpha-galactosidase: melA.
  5-Dehydro-4-deoxy-D-glucuronate <=> (4S)-4,6-Dihydroxy-2,5-dioxohexanoate (R04383, EC 5.3.1.17). Catalysed by 4-deoxy-L-threo-5-hexosulose-uronate ketol-isomerase: kduI (WFL_15070).
  Ethanolamine <=> Acetaldehyde. Ethanolamine <=> Acetaldehyde + Ammonia (R00749, EC 4.3.1.7). Catalysed by ethanolamine ammonia-lyase large subunit: eutB (WFL_13070); ethanolamine ammonia-lyase small subunit: eutC (WFL_13065); ethanolamine utilization protein EutA: eutA (WFL_13075).
  CDP-diacylglycerol <=> Phosphatidylglycerophosphate. CDP-diacylglycerol + sn-Glycerol 3-phosphate <=> CMP + Phosphatidylglycerophosphate (R01801, EC 2.7.8.5). Catalysed by CDP-diacylglycerol---glycerol-3-phosphate 3-phosphatidyltransferase: pgsA (WFL_10215).
  Phosphatidylglycerophosphate <=> Phosphatidylglycerol. Phosphatidylglycerophosphate + H2O <=> Phosphatidylglycerol + Orthophosphate (R02029, EC 3.1.3.27). Catalysed by phosphatidylglycerophosphatase A: pgpA (WFL_02410); phosphatidylglycerophosphatase B: pgpB (WFL_06685).
  Cardiolipin <=> Phosphatidylglycerol. 2 Phosphatidylglycerol <=> Cardiolipin + Glycerol (R07390, EC 2.7.8.-). Catalysed by cardiolipin synthase A/B: ybhO (WFL_04100), cls (WFL_06535).
  Cardiolipin <=> Phosphatidylglycerol. Phosphatidylglycerol + Phosphatidylethanolamine <=> Cardiolipin + Ethanolamine (R11062, EC 2.7.8.-). Catalysed by cardiolipin synthase C: ymdC (WFL_05630).
  D-Glucose 6-phosphate <=> D-Glucose. ATP + D-Glucose <=> ADP + D-Glucose 6-phosphate (R00299, EC 2.7.1.2). Catalysed by glucokinase: glk.
  D-Glucose 6-phosphate <=> D-Fructose 6-phosphate (R00771, EC 5.3.1.9). Catalysed by glucose-6-phosphate isomerase: pgi.
  Lactosylceramide <=> Glucosylceramide. Lactosylceramide + H2O <=> Glucosylceramide + D-Galactose (R03355, EC 3.2.1.23). Catalysed by beta-galactosidase: lacZ.
  Glutathione <=> Cys-Gly. Glutathione + H2O <=> Cys-Gly + L-Glutamate (R00494, EC 3.4.19.13). Catalysed by gamma-glutamyltranspeptidase / glutathione hydrolase: ggt (WFL_18100).
  Cys-Gly <=> Glycine + L-Cysteine. Cys-Gly + H2O <=> L-Cysteine + Glycine (R00899, EC 3.4.11.1, 3.4.11.2, 3.4.11.23, 3.4.13.-). Catalysed by leucyl aminopeptidase: pepA (WFL_22500); aminopeptidase N: pepN (WFL_05075); dipeptidase D: pepD (WFL_01710); PepB aminopeptidase: pepB (WFL_13460).
  Glutathione <=> (5-L-Glutamyl)-L-amino acid. Glutathione + L-Amino acid <=> Cys-Gly + (5-L-Glutamyl)-L-amino acid (R01262, EC 2.3.2.2). Catalysed by gamma-glutamyltranspeptidase / glutathione hydrolase: ggt.
  Glutathione <=> R-S-Glutathione. RX + Glutathione <=> Halide + R-S-Glutathione (R03522, EC 2.5.1.18). Catalysed by glutathione S-transferase: yliJ (WFL_04360), gst (WFL_08830), yfcF (WFL_12190).
  R-S-Glutathione <=> R-S-Cysteinylglycine. R-S-Glutathione + H2O <=> R-S-Cysteinylglycine + L-Glutamate (R03916, EC 2.3.2.2). Catalysed by gamma-glutamyltranspeptidase / glutathione hydrolase: ggt.
  R-S-Cysteinylglycine <=> S-Substituted L-cysteine. R-S-Cysteinylglycine + H2O <=> S-Substituted L-cysteine + Glycine (R04951, EC 3.4.11.1, 3.4.11.2, 3.4.11.23, 3.4.13.-). Catalysed by leucyl aminopeptidase: pepA; aminopeptidase N: pepN; dipeptidase D: pepD; PepB aminopeptidase: pepB.
  Glutathione disulfide <=> Glutathione. 2 Glutathione + NADP+ <=> Glutathione disulfide + NADPH + H+ (R00115, EC 1.8.1.7). Catalysed by glutathione reductase (NADPH): gor (WFL_18365).
  Glutathione <=> 5-Oxoproline + Cys-Gly. Glutathione <=> Cys-Gly + 5-Oxoproline (R11861, EC 4.3.2.7). Catalysed by glutathione-specific gamma-glutamylcyclotransferase: chaC (WFL_06405).
  Glutathione disulfide <=> Glutathione. Hydrogen peroxide + 2 Glutathione <=> Glutathione disulfide + 2 H2O (R00274, EC 1.11.1.9). Catalysed by glutathione peroxidase: btuE (WFL_09205).
  L-Fucose <=> L-Fuculose (R03163, EC 5.3.1.25, 5.3.1.3). Catalysed by L-fucose/D-arabinose isomerase: fucI (WFL_14715).
  L-Fuculose <=> L-Fuculose 1-phosphate. ATP + L-Fuculose <=> ADP + L-Fuculose 1-phosphate (R03241, EC 2.7.1.51). Catalysed by L-fuculokinase: fucK (WFL_14720).
  L-Fuculose 1-phosphate <=> Glycerone phosphate. L-Fuculose 1-phosphate <=> Glycerone phosphate + (S)-Lactaldehyde (R02262, EC 4.1.2.17). Catalysed by L-fuculose-phosphate aldolase: fucA.
  (R)-Malate <=> Pyruvate. (R)-Malate + NAD+ <=> Pyruvate + CO2 + NADH + H+ (R00215, EC 1.1.1.83). Catalysed by tartrate dehydrogenase/decarboxylase / D-malate dehydrogenase: dmlA (WFL_09675).
  (R,R)-Tartaric acid <=> Oxaloacetate. (R,R)-Tartaric acid <=> Oxaloacetate + H2O (R00339, EC 4.2.1.32). Catalysed by L(+)-tartrate dehydratase alpha subunit: ttdA (WFL_16260); L(+)-tartrate dehydratase beta subunit: ttdB (WFL_16265).
  4-Hydroxy-2-oxoglutarate <=> Glyoxylate. 4-Hydroxy-2-oxoglutarate <=> Pyruvate + Glyoxylate (R00470, EC 4.1.3.42). Catalysed by 2-dehydro-3-deoxyphosphogluconate aldolase / (4S)-4-hydroxy-2-oxoglutarate aldolase: eda.
  L-Asparagine <=> L-Aspartate. ATP + L-Aspartate + Ammonia <=> AMP + Diphosphate + L-Asparagine (R00483, EC 6.3.1.1). Catalysed by aspartate--ammonia ligase: asnA (WFL_19785).
  L-Asparagine <=> L-Aspartate. L-Asparagine + H2O <=> L-Aspartate + Ammonia (R00485, EC 3.5.1.1). Catalysed by L-asparaginase: ansA (WFL_09500), ansB (WFL_15705); L-asparaginase / beta-aspartyl-peptidase: iaaA (WFL_04310).
  L-Asparagine <=> L-Aspartate. ATP + L-Aspartate + L-Glutamine + H2O <=> AMP + Diphosphate + L-Asparagine + L-Glutamate (R00578, EC 6.3.5.4). Catalysed by asparagine synthase (glutamine-hydrolysing): asnB (WFL_03570).
  ITP <=> IDP. ITP + H2O <=> IDP + Orthophosphate (R00719, EC 3.6.1.73). Catalysed by inosine/xanthosine triphosphatase: yjjX (WFL_23165).
  ITP <=> IMP. ITP + H2O <=> IMP + Diphosphate (R00720, EC 3.6.1.66). Catalysed by XTP/dITP diphosphohydrolase: rdgB; nucleoside triphosphate diphosphatase: mazG.
  ITP <=> IDP. ATP + IDP <=> ADP + ITP (R00722, EC 2.7.4.6). Catalysed by nucleoside-diphosphate kinase: ndk.
  Ethanol <=> Acetaldehyde. Ethanol + NADP+ <=> Acetaldehyde + NADPH + H+ (R00746, EC 1.1.1.2). Catalysed by alcohol/geraniol dehydrogenase (NADP+): yjgB (WFL_22545); alcohol dehydrogenase (NADP+): yahK (WFL_01985).
  Ethanol <=> Acetaldehyde. Ethanol + NAD+ <=> Acetaldehyde + NADH + H+ (R00754, EC 1.1.1.1). Catalysed by S-(hydroxymethyl)glutathione dehydrogenase / alcohol dehydrogenase: frmA; alcohol dehydrogenase: eutG (WFL_13085); acetaldehyde dehydrogenase / alcohol dehydrogenase: adhE; alcohol dehydrogenase, propanol-preferring: adhP; alcohol dehydrogenase: yiaY.
  D-Sorbitol <=> D-Fructose. D-Sorbitol + NAD+ <=> D-Fructose + NADH + H+ (R00875, EC 1.1.1.14). Catalysed by L-iditol 2-dehydrogenase: ydjJ.
  ADP-ribose <=> D-Ribose 5-phosphate. ADP-ribose + H2O <=> AMP + D-Ribose 5-phosphate (R01054, EC 3.6.1.13, 3.6.1.-). Catalysed by ADP-ribose diphosphatase: nudF (WFL_16135); ADP compounds hydrolase: nudE (WFL_17840).
  Butanal <=> Butanoyl-CoA. Butanal + CoA + NAD+ <=> Butanoyl-CoA + NADH + H+ (R01172, EC 1.2.1.10). Catalysed by acetaldehyde dehydrogenase / alcohol dehydrogenase: adhE; acetaldehyde dehydrogenase: mhpF.
  2-Oxosuccinamate <=> Oxaloacetate. 2-Oxosuccinamate + H2O <=> Oxaloacetate + Ammonia (R00348, EC 3.5.1.3). Catalysed by omega-amidase: yafV.
  Phenyllactate <=> Phenylpyruvate. Phenyllactate + NAD+ <=> Phenylpyruvate + NADH + H+ (R01370, EC 1.1.1.237). Catalysed by hydroxycarboxylate dehydrogenase B: ybiC (WFL_04165).
  Phenyllactate <=> Phenylpyruvate. Phenyllactate + NADP+ <=> Phenylpyruvate + NADPH + H+ (R01371, EC 1.1.1.237). Catalysed by hydroxycarboxylate dehydrogenase B: ybiC.
  Acyl-[acyl-carrier protein] <=> trans-2,3-Dehydroacyl-[acyl-carrier protein]. Acyl-[acyl-carrier protein] + NADP+ <=> trans-2,3-Dehydroacyl-[acyl-carrier protein] + NADPH + H+ (R01404, EC 1.3.1.10). Catalysed by enoyl-[acyl-carrier protein] reductase I: fabI.
  5-Methylcytosine <=> Thymine. 5-Methylcytosine + H2O <=> Thymine + Ammonia (R01411, EC 3.5.4.1). Catalysed by cytosine/creatinine deaminase: codA.
  D-Xylose <=> D-Xylulose (R01432, EC 5.3.1.5). Catalysed by xylose isomerase: xylA.
  Cob(I)alamin <=> Cobamide coenzyme. ATP + Cob(I)alamin <=> Triphosphate + Cobamide coenzyme (R01492, EC 2.5.1.154, 2.5.1.17). Catalysed by ethanolamine utilization cobalamin adenosyltransferase: eutT (WFL_13115); cob(I)alamin adenosyltransferase: btuR.
  Deoxycytidine <=> dCMP. dCMP + H2O <=> Deoxycytidine + Orthophosphate (R01664, EC 3.1.3.5, 3.1.3.89, 3.1.3.-). Catalysed by 5'-nucleotidase: WFL_22560; 5'-nucleotidase: nagD; 5'/3'-nucleotidase: surE; 5'-deoxynucleotidase: yfbR; pyrimidine 5'-nucleotidase: yjjG; 5'-nucleotidase / UDP-sugar diphosphatase: ushA.
  Butanoic acid <=> Butanoyl-CoA. Butanoyl-CoA + Acetate <=> Butanoic acid + Acetyl-CoA (R01179, EC 2.8.3.8). Catalysed by acetate CoA-transferase: ydiF.
  Pyridoxal <=> Pyridoxine. Pyridoxine + NADP+ <=> Pyridoxal + NADPH + H+ (R01708, EC 1.1.1.65). Catalysed by pyridoxine 4-dehydrogenase: ydbC (WFL_07500).
  Pyridoxal <=> Pyridoxamine. Pyridoxamine + H2O + Oxygen <=> Pyridoxal + Ammonia + Hydrogen peroxide (R01710, EC 1.4.3.5). Catalysed by pyridoxamine 5'-phosphate oxidase: pdxH.
  Pyridoxal <=> Pyridoxine. Pyridoxine + Oxygen <=> Pyridoxal + Hydrogen peroxide (R01711, EC 1.4.3.5). Catalysed by pyridoxamine 5'-phosphate oxidase: pdxH.
  (R)-S-Lactoylglutathione <=> (R)-Lactate. (R)-S-Lactoylglutathione + H2O <=> Glutathione + (R)-Lactate (R01736, EC 3.1.2.6). Catalysed by hydroxyacylglutathione hydrolase: gloB (WFL_01005), ycbL (WFL_05045).
  2-Keto-D-gluconic acid <=> D-Gluconic acid. D-Gluconic acid + NADP+ <=> 2-Keto-D-gluconic acid + NADPH + H+ (R01739, EC 1.1.1.215). Catalysed by glyoxylate/hydroxypyruvate/2-ketogluconate reductase: ghrB.
  O-Acetyl-L-homoserine <=> L-Homoserine. Acetyl-CoA + L-Homoserine <=> CoA + O-Acetyl-L-homoserine (R01776, EC 2.3.1.31). Catalysed by homoserine O-succinyltransferase/O-acetyltransferase: metA.
  Quinate <=> 3-Dehydroquinate. Quinate + NAD+ <=> 3-Dehydroquinate + NADH + H+ (R01872, EC 1.1.1.282). Catalysed by quinate/shikimate dehydrogenase: ydiB.
  Glutathionylspermidine <=> Spermidine + Glutathione. ATP + Glutathione + Spermidine <=> ADP + Orthophosphate + Glutathionylspermidine (R01917, EC 6.3.1.8). Catalysed by glutathionylspermidine amidase/synthetase: gsp (WFL_15935).
  Glutathionylspermidine <=> Spermidine + Glutathione. Glutathionylspermidine + H2O <=> Glutathione + Spermidine (R01918, EC 3.5.1.78). Catalysed by glutathionylspermidine amidase/synthetase: gsp.
  O-Acetyl-L-homoserine <=> L-Homocysteine. O-Acetyl-L-homoserine + Thiosulfate + Thioredoxin + H+ <=> L-Homocysteine + Sulfite + Thioredoxin disulfide + Acetate (R02026). Catalysed by cystathionine gamma-synthase: metB.
  Mannitol <=> D-Mannitol 1-phosphate. D-Mannitol 1-phosphate + H2O <=> Mannitol + Orthophosphate (R02167, EC 3.1.3.22). Catalysed by mannitol-1-/sugar-/sorbitol-6-phosphatase: yfbT (WFL_12145); mannitol-1-/sugar-/sorbitol-6-/2-deoxyglucose-6-phosphatase: yniC (WFL_09290).
  D-Mannitol 1-phosphate <=> D-Fructose 6-phosphate. D-Mannitol 1-phosphate + NAD+ <=> D-Fructose 6-phosphate + NADH + H+ (R00758, EC 1.1.1.17). Catalysed by mannitol-1-phosphate 5-dehydrogenase: mtlD (WFL_18940).
  Propane-1,2-diol <=> (S)-Lactaldehyde. Propane-1,2-diol + NAD+ <=> (S)-Lactaldehyde + NADH + H+ (R02257, EC 1.1.1.77). Catalysed by lactaldehyde reductase: fucO.
  (S)-Lactaldehyde <=> (S)-Lactate. (S)-Lactaldehyde + NAD+ + H2O <=> (S)-Lactate + NADH + H+ (R01446, EC 1.2.1.22). Catalysed by lactaldehyde dehydrogenase / glycolaldehyde dehydrogenase: aldA.
  (S)-Lactaldehyde <=> Methylglyoxal. (S)-Lactaldehyde + NAD+ <=> Methylglyoxal + NADH + H+ (R10715, EC 1.1.1.6). Catalysed by glycerol dehydrogenase: gldA.
  Arachidonate <=> Phosphatidylcholine. Phosphatidylcholine + H2O <=> 1-Acyl-sn-glycero-3-phosphocholine + Arachidonate (R01317, EC 3.1.1.4). Catalysed by phospholipase A1/A2: pldA.
  Nicotinamide-beta-riboside <=> Nicotinamide. Nicotinamide-beta-riboside + Orthophosphate <=> Nicotinamide + alpha-D-Ribose 1-phosphate (R02294, EC 2.4.2.1). Catalysed by purine-nucleoside phosphorylase: deoD.
  Nicotinamide-beta-riboside <=> Nicotinamide D-ribonucleotide. Nicotinamide D-ribonucleotide + H2O <=> Nicotinamide-beta-riboside + Orthophosphate (R02323, EC 3.1.3.5). Catalysed by 5'-nucleotidase: WFL_22560; 5'-nucleotidase: nagD; 5'/3'-nucleotidase: surE; 5'-nucleotidase / UDP-sugar diphosphatase: ushA.
  Nicotinamide D-ribonucleotide <=> NAD+. NAD+ + H2O <=> AMP + Nicotinamide D-ribonucleotide (R00103, EC 3.6.1.22, 3.6.1.9). Catalysed by NAD+ diphosphatase: nudC; nucleoside triphosphate diphosphatase: mazG.
  Nicotinamide D-ribonucleotide <=> NAD+. ATP + Nicotinamide D-ribonucleotide <=> Diphosphate + NAD+ (R00137, EC 2.7.7.1, 2.7.7.18). Catalysed by nicotinate-nucleotide adenylyltransferase: nadD; HTH-type transcriptional regulator, transcriptional repressor of NAD biosynthesis genes: nadR.
  Nicotinamide D-ribonucleotide <=> Nicotinate D-ribonucleotide. Nicotinamide D-ribonucleotide + H2O <=> Nicotinate D-ribonucleotide + Ammonia (R02322, EC 3.5.1.42). Catalysed by nicotinamide-nucleotide amidase: WFL_14145.
  Nicotinamide-beta-riboside <=> Nicotinamide D-ribonucleotide. ATP + Nicotinamide-beta-riboside <=> ADP + Nicotinamide D-ribonucleotide (R02324, EC 2.7.1.22). Catalysed by HTH-type transcriptional regulator, transcriptional repressor of NAD biosynthesis genes: nadR.
  L-Rhamnose <=> L-Rhamnulose (R02437, EC 5.3.1.14). Catalysed by L-rhamnose isomerase: rhaA (WFL_20525).
  L-Rhamnulose <=> L-Rhamnulose 1-phosphate. ATP + L-Rhamnulose <=> ADP + L-Rhamnulose 1-phosphate (R03014, EC 2.7.1.5). Catalysed by rhamnulokinase: rhaB.
  L-Rhamnulose 1-phosphate <=> Glycerone phosphate. L-Rhamnulose 1-phosphate <=> Glycerone phosphate + (S)-Lactaldehyde (R02263, EC 4.1.2.19). Catalysed by rhamnulose-1-phosphate aldolase: rhaD.
  2-Dehydro-3-deoxy-L-rhamnonate <=> (S)-Lactaldehyde. 2-Dehydro-3-deoxy-L-rhamnonate <=> (S)-Lactaldehyde + Pyruvate (R02261, EC 4.1.2.53). Catalysed by 2-dehydro-3-deoxy-L-rhamnonate aldolase: rhmA (WFL_11935).
  Deoxycytidine <=> Deoxyuridine. Deoxycytidine + H2O <=> Deoxyuridine + Ammonia (R02485, EC 3.5.4.5). Catalysed by cytidine deaminase: cdd.
  Deoxyuridine <=> dUMP. ATP + Deoxyuridine <=> ADP + dUMP (R02099, EC 2.7.1.21). Catalysed by thymidine kinase: tdk.
  Deoxyuridine <=> dUMP. dUMP + H2O <=> Deoxyuridine + Orthophosphate (R02102, EC 3.1.3.5, 3.1.3.89, 3.1.3.-). Catalysed by 5'-nucleotidase: WFL_22560; 5'-nucleotidase: nagD; 5'/3'-nucleotidase: surE; 5'-deoxynucleotidase: yfbR; pyrimidine 5'-nucleotidase: yjjG; 5'-nucleotidase / UDP-sugar diphosphatase: ushA.
  Deoxyuridine <=> Uracil. Deoxyuridine + Orthophosphate <=> Uracil + 2-Deoxy-D-ribose 1-phosphate (R02484, EC 2.4.2.3, 2.4.2.4, 2.4.2.1). Catalysed by uridine phosphorylase: udp; thymidine phosphorylase: deoA; purine-nucleoside phosphorylase: deoD.
  (R)-Lactaldehyde <=> Methylglyoxal. (R)-Lactaldehyde + NAD+ <=> Methylglyoxal + NADH + H+ (R02527, EC 1.1.1.79). Catalysed by glyoxylate/hydroxypyruvate reductase: ghrA.
  (R)-S-Lactoylglutathione <=> Methylglyoxal. (R)-S-Lactoylglutathione <=> Glutathione + Methylglyoxal (R02530, EC 4.4.1.5). Catalysed by lactoylglutathione lyase: gloA (WFL_08910).

This pathway is Metabolic pathways - Escherichia coli W.
KEGG pathway ell01100
